Galactose metabolism in Lacticaseibacillus casei 5b
Subsystem of Lactobacillus casei 5b (Tjmoutinho/Lactobacillus), a genome-scale metabolic model of Lacticaseibacillus casei 5b. It holds 16 reactions and 22 genes.
The model file names no subsystems; reactions are grouped by the subsystem or pathway that their identifiers have in BiGG, VMH, KEGG or MetaCyc, so a group may be only a fragment of its pathway.

1. D-Galactonate hydro-lyase (rxn02173_c), EC 4.2.1.6
   D-Galactonate → H2O + 2-Dehydro-3-deoxy-D-galactonate  (cytosol)
   Genes: 1378069_._5_._peg_._1537 or 1378069_._5_._peg_._1537

2. UDPglucose 4-epimerase (rxn00214_c), EC 5.1.3.2
   UDP-glucose ⇌ UDP-galactose  (cytosol)
   Genes: 1378069_._5_._peg_._1940 or 1378069_._5_._peg_._63

3. UTP:alpha-D-galactose-1-phosphate uridylyltransferase (rxn00355_c), EC 2.7.7.10
   UTP + D-Galactose 1-phosphate ⇌ PPi + UDP-galactose  (cytosol)
   Genes: 1378069_._5_._peg_._1939

4. a-galactosidase (stachyose) (rxn02596_c), EC 3.2.1.22
   H2O + Stachyose → Galactose + Melitose  (cytosol)
   Genes: 1378069_._5_._peg_._2517 or 1378069_._5_._peg_._674

5. melibiose galactohydrolase (rxn00817_c), EC 3.2.1.22
   H2O + Melibiose ⇌ D-Glucose + Galactose  (cytosol)
   Genes: 1378069_._5_._peg_._2517 or 1378069_._5_._peg_._674

6. ATP:D-galactose 1-phosphotransferase (rxn00808_c), EC 2.7.1.6
   ATP + Galactose ⇌ ADP + H+ + D-Galactose 1-phosphate  (cytosol)
   Genes: 1378069_._5_._peg_._1941

7. Raffinose galactohydrolase (rxn00818_c), EC 3.2.1.22
   H2O + Melitose → Sucrose + Galactose  (cytosol)
   Genes: 1378069_._5_._peg_._2517 or 1378069_._5_._peg_._674

8. sucrose glucohydrolase (rxn00575_c), EC 3.2.1.10, 3.2.1.20, 3.2.1.48
   H2O + Sucrose → D-Glucose + D-Fructose  (cytosol)
   Genes: (1378069_._5_._peg_._1514 or 1378069_._5_._peg_._2451) or 1378069_._5_._peg_._1526 or (1378069_._5_._peg_._1425 or 1378069_._5_._peg_._2849)

9. Lactose 6-phosphate 6-phosphogalactohydrolase (rxn02332_c), EC 3.2.1.85
   H2O + Lactose-6-phosphate → beta-D-Glucose + 6-Phospho-D-galactose  (cytosol)
   Genes: 1378069_._5_._peg_._1282

10. D-Galactose 6-phosphate ketol-isomerase (rxn02318_c), EC 5.3.1.26
   6-Phospho-D-galactose ⇌ D-Tagatose 6-phosphate  (cytosol)
   Genes: 1378069_._5_._peg_._1926 or 1378069_._5_._peg_._1927

11. UTP:D-Tagatose 6-phosphate 1-phosphotransferase (rxn02316_c), EC 2.7.1.11
   UTP + D-Tagatose 6-phosphate ⇌ UDP + H+ + D-Tagatose 1,6-biphosphate  (cytosol)
   Genes: 1378069_._5_._peg_._544

12. CTP:D-Tagatose 6-phosphate 1-phosphotransferase (rxn02315_c), EC 2.7.1.11
   CTP + D-Tagatose 6-phosphate ⇌ H+ + CDP + D-Tagatose 1,6-biphosphate  (cytosol)
   Genes: 1378069_._5_._peg_._544

13. ATP:D-tagatose-6-phosphate 1-phosphotransferase (rxn02314_c), EC 2.7.1.11, 2.7.1.144, 2.7.1.56
   ATP + D-Tagatose 6-phosphate ⇌ ADP + H+ + D-Tagatose 1,6-biphosphate  (cytosol)
   Genes: ((1378069_._5_._peg_._1544 or 1378069_._5_._peg_._1929) and 1378069_._5_._peg_._948) or 1378069_._5_._peg_._962 or 1378069_._5_._peg_._544 or 1378069_._5_._peg_._1941

14. ITP:D-Tagatose 6-phosphate 1-phosphotransferase (rxn02317_c), EC 2.7.1.11
   ITP + D-Tagatose 6-phosphate ⇌ H+ + IDP + D-Tagatose 1,6-biphosphate  (cytosol)
   Genes: 1378069_._5_._peg_._544

15. D-tagatose 1,6-bisphosphate D-glyceraldehyde-3-phosphate-lyase (glycerone-phosphate-forming) (rxn00787_c), EC 4.1.2.40
   D-Tagatose 1,6-biphosphate ⇌ Glycerone-phosphate + Glyceraldehyde3-phosphate  (cytosol)
   Genes: 1378069_._5_._peg_._1928 or 1378069_._5_._peg_._28

16. rxn03838 (rxn03838_c), EC 3.2.1.22
   H2O + Manninotriose → Galactose + Melibiose  (cytosol)
   Genes: 1378069_._5_._peg_._2517 or 1378069_._5_._peg_._674

Genes: 1378069_._5_._peg_._544, 1378069_._5_._peg_._1544, 1378069_._5_._peg_._1929, 1378069_._5_._peg_._948, 1378069_._5_._peg_._962, 1378069_._5_._peg_._1941, 1378069_._5_._peg_._1537, 1378069_._5_._peg_._1940, 1378069_._5_._peg_._63, 1378069_._5_._peg_._1928, 1378069_._5_._peg_._28, 1378069_._5_._peg_._1514, 1378069_._5_._peg_._2451, 1378069_._5_._peg_._1526, 1378069_._5_._peg_._1425, 1378069_._5_._peg_._2849, 1378069_._5_._peg_._1926, 1378069_._5_._peg_._1927, 1378069_._5_._peg_._2517, 1378069_._5_._peg_._674, 1378069_._5_._peg_._1939, 1378069_._5_._peg_._1282